One subsystem of Model Exported from COBRA Toolbox (LucianaMartins26/DielModels), a genome-scale metabolic model of Arabidopsis thaliana: 72 reactions and 22 genes.

1. 3-oxoacyl-[acyl-carrier-protein] synthase III, chloroplast / beta-ketoacyl-ACP synthase III / 3-ketoacyl-acyl carrier protein synthase III (KAS III), EC 2.3.1.179, 2.3.1.180, 2.3.1.38, 2.3.1.85, 2.3.1.86
   Acetyl-CoA <=> Acetyl-[acyl-carrier protein] + CoA_c  (unknownCompartment3)
   Genes: KAS III or AT2G04540

2. 3-oxoacyl-[acyl-carrier-protein] synthase III, chloroplast / beta-ketoacyl-ACP synthase III / 3-ketoacyl-acyl carrier protein synthase III (KAS III), EC 2.3.1.179, 2.3.1.180, 2.3.1.85, 2.3.1.86
   Acetyl-[acyl-carrier protein] + Malonyl-[acyl-carrier protein] => Acetoacetyl-[acp] + CO2_c  (unknownCompartment3)
   Genes: KAS III or AT2G04540

3. 3-oxoacyl-[acyl-carrier protein] reductase, chloroplast / 3-ketoacyl-acyl carrier protein reductase, EC 2.3.1.85, 2.3.1.86
   (3R)-3-Hydroxybutanoyl-[acyl-carrier protein] + NADP+ <=> Acetoacetyl-[acp] + NADPH  (unknownCompartment3)

4. expressed protein, EC 2.3.1.85, 2.3.1.86
   Malonyl-CoA <=> CoA_c + Malonyl-[acyl-carrier protein]  (unknownCompartment3)

5. 3-oxoacyl-[acyl-carrier-protein] synthase III, chloroplast / beta-ketoacyl-ACP synthase III / 3-ketoacyl-acyl carrier protein synthase III (KAS III), EC 2.3.1.179, 2.3.1.180, 2.3.1.85, 2.3.1.86
   Dodecanoyl-[acyl-carrier protein] + Malonyl-[acyl-carrier protein] => 3-Oxotetradecanoyl-[acp] + CO2_c  (unknownCompartment3)
   Genes: KAS III or AT2G04540

6. 3-oxoacyl-[acyl-carrier protein] reductase, chloroplast / 3-ketoacyl-acyl carrier protein reductase, EC 2.3.1.85, 2.3.1.86
   (3R)-3-Hydroxytetradecanoyl-[acyl-carrier protein] + NADP+ <=> 3-Oxotetradecanoyl-[acp] + NADPH  (unknownCompartment3)

7. 3-oxoacyl-[acyl-carrier-protein] synthase III, chloroplast / beta-ketoacyl-ACP synthase III / 3-ketoacyl-acyl carrier protein synthase III (KAS III), EC 2.3.1.179, 2.3.1.180, 2.3.1.85, 2.3.1.86
   Butyryl-[acp] + Malonyl-[acyl-carrier protein] => 3-Oxohexanoyl-[acp] + CO2_c  (unknownCompartment3)
   Genes: KAS III or AT2G04540

8. 3-oxoacyl-[acyl-carrier protein] reductase, chloroplast / 3-ketoacyl-acyl carrier protein reductase, EC 2.3.1.85, 2.3.1.86
   (R)-3-Hydroxyhexanoyl-[acp] + NADP+ <=> 3-Oxohexanoyl-[acp] + NADPH  (unknownCompartment3)

9. 3-oxoacyl-[acyl-carrier-protein] synthase III, chloroplast / beta-ketoacyl-ACP synthase III / 3-ketoacyl-acyl carrier protein synthase III (KAS III), EC 2.3.1.179, 2.3.1.180, 2.3.1.85, 2.3.1.86
   Hexanoyl-[acp] + Malonyl-[acyl-carrier protein] => 3-Oxooctanoyl-[acp] + CO2_c  (unknownCompartment3)
   Genes: KAS III or AT2G04540

10. 3-oxoacyl-[acyl-carrier protein] reductase, chloroplast / 3-ketoacyl-acyl carrier protein reductase, EC 2.3.1.85, 2.3.1.86
   (3R)-3-Hydroxyoctanoyl-[acyl-carrier protein] + NADP+ <=> 3-Oxooctanoyl-[acp] + NADPH  (unknownCompartment3)

11. 3-oxoacyl-[acyl-carrier-protein] synthase III, chloroplast / beta-ketoacyl-ACP synthase III / 3-ketoacyl-acyl carrier protein synthase III (KAS III), EC 2.3.1.179, 2.3.1.180, 2.3.1.85, 2.3.1.86
   Malonyl-[acyl-carrier protein] + Octanoyl-[acp] => 3-Oxodecanoyl-[acp] + CO2_c  (unknownCompartment3)
   Genes: KAS III or AT2G04540

12. 3-oxoacyl-[acyl-carrier protein] reductase, chloroplast / 3-ketoacyl-acyl carrier protein reductase, EC 2.3.1.85, 2.3.1.86
   (3R)-3-Hydroxydecanoyl-[acyl-carrier protein] + NADP+ <=> 3-Oxodecanoyl-[acp] + NADPH  (unknownCompartment3)

13. 3-oxoacyl-[acyl-carrier-protein] synthase III, chloroplast / beta-ketoacyl-ACP synthase III / 3-ketoacyl-acyl carrier protein synthase III (KAS III), EC 2.3.1.179, 2.3.1.180, 2.3.1.85, 2.3.1.86
   Decanoyl-[acp] + Malonyl-[acyl-carrier protein] => 3-Oxododecanoyl-[acp] + CO2_c  (unknownCompartment3)
   Genes: KAS III or AT2G04540

14. 3-oxoacyl-[acyl-carrier protein] reductase, chloroplast / 3-ketoacyl-acyl carrier protein reductase, EC 2.3.1.85, 2.3.1.86
   (R)-3-Hydroxydodecanoyl-[acp] + NADP+ <=> 3-Oxododecanoyl-[acp] + NADPH  (unknownCompartment3)

15. 3-oxoacyl-[acyl-carrier-protein] synthase III, chloroplast / beta-ketoacyl-ACP synthase III / 3-ketoacyl-acyl carrier protein synthase III (KAS III), EC 2.3.1.179, 2.3.1.180, 2.3.1.85, 2.3.1.86
   Malonyl-[acyl-carrier protein] + Tetradecanoyl-[acp] => 3-Oxohexadecanoyl-[acp] + CO2_c  (unknownCompartment3)
   Genes: KAS III or AT2G04540

16. 3-oxoacyl-[acyl-carrier protein] reductase, chloroplast / 3-ketoacyl-acyl carrier protein reductase, EC 2.3.1.85, 2.3.1.86
   (3R)-3-Hydroxypalmitoyl-[acyl-carrier protein] + NADP+ <=> 3-Oxohexadecanoyl-[acp] + NADPH  (unknownCompartment3)

17. FAB1 (FATTY ACID BIOSYNTHESIS 1); fatty-acid synthase, EC 2.3.1.179
   Hexadecanoyl-[acp] + Malonyl-[acyl-carrier protein] => 3-Oxostearoyl-[acp] + CO2_c  (unknownCompartment3)
   Genes: FAB1 or AT2G04540

18. 3-oxoacyl-(acyl-carrier protein) reductase, chloroplast / 3-ketoacyl-acyl carrier protein reductase, EC 1.1.1.100
   3-Oxostearoyl-[acp] + H+_c + NADPH => 3-Hydroxyoctadecanoyl-[acp] + NADP+  (unknownCompartment3)
   Genes: AT1G24360 or AT1G63380 or AT3G03980 or AT3G04000 or AT4G13180

19. beta-hydroxyacyl-ACP dehydratase, putative, EC 4.2.1.-
   3-Hydroxyoctadecanoyl-[acp] => (2E)-Octadecenoyl-[acp] + H2O_c  (unknownCompartment3)
   Genes: AT2G22230 or AT5G10160 or PAS2

20. crotonoyl-[acyl-carrier-protein] hydratase, EC 4.2.1.58
   (3R)-3-Hydroxybutanoyl-[acyl-carrier protein] <=> But-2-enoyl-[acyl-carrier protein] + H2O_c  (unknownCompartment3)

21. enoyl-[acyl-carrier protein] reductase [NADH], chloroplast, putative / NADH-dependent enoyl-ACP reductase, putative, EC 2.3.1.86
   Butyryl-[acp] + NAD+ <=> But-2-enoyl-[acyl-carrier protein] + NADH  (unknownCompartment3)

22. fatty-acid synthase, EC 2.3.1.86
   (R)-3-Hydroxyhexanoyl-[acp] <=> H2O_c + trans-Hex-2-enoyl-[acp]  (unknownCompartment3)
   Genes: COBRAProtein1287

23. fatty-acid synthase, EC 2.3.1.85, 4.2.1.58, 4.2.1.59
   (3R)-3-Hydroxyoctanoyl-[acyl-carrier protein] <=> H2O_c + trans-Oct-2-enoyl-[acp]  (unknownCompartment3)

24. fatty-acid synthase, EC 2.3.1.85, 4.2.1.58, 4.2.1.60
   (3R)-3-Hydroxydecanoyl-[acyl-carrier protein] <=> H2O_c + trans-Dec-2-enoyl-[acp]  (unknownCompartment3)

25. fatty-acid synthase, EC 2.3.1.85, 4.2.1.58, 4.2.1.60
   (R)-3-Hydroxydodecanoyl-[acp] <=> H2O_c + trans-Dodec-2-enoyl-[acp]  (unknownCompartment3)

26. fatty-acid synthase, EC 2.3.1.85
   (3R)-3-Hydroxytetradecanoyl-[acyl-carrier protein] <=> H2O_c + trans-Tetradec-2-enoyl-[acp]  (unknownCompartment3)

27. fatty-acid synthase, EC 2.3.1.85
   (3R)-3-Hydroxypalmitoyl-[acyl-carrier protein] <=> H2O_c + trans-Hexadec-2-enoyl-[acp]  (unknownCompartment3)

28. Oleoyl-[acyl-carrier-protein] hydrolase, EC 2.3.1.85
   H2O_c + Hexadecanoyl-[acp] <=> Hexadecanoic acid  (unknownCompartment3)

29. FATB (FATTY ACYL-ACP THIOESTERASES B); acyl carrier/ acyl-ACP thioesterase, EC 3.1.2.14, 3.1.2.-
   H2O_c + Octanoyl-[acp] => Octanoic acid  (unknownCompartment3)
   Genes: FATB

30. FATB (FATTY ACYL-ACP THIOESTERASES B); acyl carrier/ acyl-ACP thioesterase, EC 3.1.2.14, 3.1.2.-
   Decanoyl-[acp] + H2O_c => Decanoic acid  (unknownCompartment3)
   Genes: FATB

31. FATB (FATTY ACYL-ACP THIOESTERASES B); acyl carrier/ acyl-ACP thioesterase, EC 3.1.2.14, 3.1.2.-
   H2O_c + Tetradecanoyl-[acp] => Tetradecanoic acid  (unknownCompartment3)
   Genes: FATB

32. FATB (FATTY ACYL-ACP THIOESTERASES B); acyl carrier/ acyl-ACP thioesterase, EC 3.1.2.14, 3.1.2.-
   H2O_c + Hexadecenoyl-[acyl-carrier protein] => (9Z)-Hexadecenoic acid  (unknownCompartment3)
   Genes: FATB or FaTA

33. FATB (FATTY ACYL-ACP THIOESTERASES B); acyl carrier/ acyl-ACP thioesterase, EC 3.1.2.14, 3.1.2.-
   H2O_c + Octadecanoyl-[acyl-carrier protein] => Octadecanoic acid  (unknownCompartment3)
   Genes: FATB or FaTA

34. enoyl-[acyl-carrier protein] reductase [NADH], chloroplast, putative / NADH-dependent enoyl-ACP reductase, putative, EC 2.3.1.86
   Hexadecanoyl-[acp] + NAD+ <=> NADH + trans-Hexadec-2-enoyl-[acp]  (unknownCompartment3)

35. enoyl-[acyl-carrier protein] reductase [NADH], chloroplast, putative / NADH-dependent enoyl-ACP reductase, putative, EC 2.3.1.86
   NAD+ + Tetradecanoyl-[acp] <=> NADH + trans-Tetradec-2-enoyl-[acp]  (unknownCompartment3)

36. enoyl-[acyl-carrier protein] reductase [NADH], chloroplast, putative / NADH-dependent enoyl-ACP reductase, putative, EC 2.3.1.86
   Dodecanoyl-[acyl-carrier protein] + NAD+ <=> NADH + trans-Dodec-2-enoyl-[acp]  (unknownCompartment3)

37. enoyl-[acyl-carrier protein] reductase [NADH], chloroplast, putative / NADH-dependent enoyl-ACP reductase, putative, EC 2.3.1.86
   Decanoyl-[acp] + NAD+ <=> NADH + trans-Dec-2-enoyl-[acp]  (unknownCompartment3)

38. enoyl-[acyl-carrier protein] reductase [NADH], chloroplast, putative / NADH-dependent enoyl-ACP reductase, putative, EC 2.3.1.86
   NAD+ + Octanoyl-[acp] <=> NADH + trans-Oct-2-enoyl-[acp]  (unknownCompartment3)

39. enoyl-[acyl-carrier protein] reductase [NADH], chloroplast, putative / NADH-dependent enoyl-ACP reductase, putative, EC 2.3.1.86
   Hexanoyl-[acp] + NAD+ <=> NADH + trans-Hex-2-enoyl-[acp]  (unknownCompartment3)

40. MOD1 (MOSAIC DEATH 1); enoyl-[acyl-carrier-protein] reductase (NADH)/ oxidoreductase, EC 1.3.1.-
   (2E)-Octadecenoyl-[acp] + H+_c + NADH <=> NAD+ + Octadecanoyl-[acyl-carrier protein]  (unknownCompartment3)
   Genes: MOD1 or CER10

41. 3-oxoacyl-[acyl-carrier-protein] synthase III, chloroplast / beta-ketoacyl-ACP synthase III / 3-ketoacyl-acyl carrier protein synthase III (KAS III), EC 2.3.1.179, 2.3.1.180, 2.3.1.38, 2.3.1.85, 2.3.1.86
   Acetyl-CoA <=> Acetyl-[acyl-carrier protein] + CoA  (unknownCompartment6)
   Genes: KAS III or AT2G04540

42. 3-oxoacyl-[acyl-carrier-protein] synthase III, chloroplast / beta-ketoacyl-ACP synthase III / 3-ketoacyl-acyl carrier protein synthase III (KAS III), EC 2.3.1.179, 2.3.1.180, 2.3.1.85, 2.3.1.86
   Acetyl-[acyl-carrier protein] + Malonyl-[acyl-carrier protein] => Acetoacetyl-[acp] + CO2_p  (unknownCompartment6)
   Genes: KAS III or AT2G04540

43. 3-oxoacyl-[acyl-carrier protein] reductase, chloroplast / 3-ketoacyl-acyl carrier protein reductase, EC 2.3.1.85, 2.3.1.86
   (3R)-3-Hydroxybutanoyl-[acyl-carrier protein] + NADP+ <=> Acetoacetyl-[acp] + NADPH  (unknownCompartment6)

44. expressed protein, EC 2.3.1.85, 2.3.1.86
   Malonyl-CoA <=> CoA + Malonyl-[acyl-carrier protein]  (unknownCompartment6)

45. 3-oxoacyl-[acyl-carrier-protein] synthase III, chloroplast / beta-ketoacyl-ACP synthase III / 3-ketoacyl-acyl carrier protein synthase III (KAS III), EC 2.3.1.179, 2.3.1.180, 2.3.1.85, 2.3.1.86
   Dodecanoyl-[acyl-carrier protein] + Malonyl-[acyl-carrier protein] => 3-Oxotetradecanoyl-[acp] + CO2_p  (unknownCompartment6)
   Genes: KAS III or AT2G04540

46. 3-oxoacyl-[acyl-carrier protein] reductase, chloroplast / 3-ketoacyl-acyl carrier protein reductase, EC 2.3.1.85, 2.3.1.86
   (3R)-3-Hydroxytetradecanoyl-[acyl-carrier protein] + NADP+ <=> 3-Oxotetradecanoyl-[acp] + NADPH  (unknownCompartment6)

47. 3-oxoacyl-[acyl-carrier-protein] synthase III, chloroplast / beta-ketoacyl-ACP synthase III / 3-ketoacyl-acyl carrier protein synthase III (KAS III), EC 2.3.1.179, 2.3.1.180, 2.3.1.85, 2.3.1.86
   Butyryl-[acp] + Malonyl-[acyl-carrier protein] => 3-Oxohexanoyl-[acp] + CO2_p  (unknownCompartment6)
   Genes: KAS III or AT2G04540

48. 3-oxoacyl-[acyl-carrier protein] reductase, chloroplast / 3-ketoacyl-acyl carrier protein reductase, EC 2.3.1.85, 2.3.1.86
   (R)-3-Hydroxyhexanoyl-[acp] + NADP+ <=> 3-Oxohexanoyl-[acp] + NADPH  (unknownCompartment6)

49. 3-oxoacyl-[acyl-carrier-protein] synthase III, chloroplast / beta-ketoacyl-ACP synthase III / 3-ketoacyl-acyl carrier protein synthase III (KAS III), EC 2.3.1.179, 2.3.1.180, 2.3.1.85, 2.3.1.86
   Hexanoyl-[acp] + Malonyl-[acyl-carrier protein] => 3-Oxooctanoyl-[acp] + CO2_p  (unknownCompartment6)
   Genes: KAS III or AT2G04540

50. 3-oxoacyl-[acyl-carrier protein] reductase, chloroplast / 3-ketoacyl-acyl carrier protein reductase, EC 2.3.1.85, 2.3.1.86
   (3R)-3-Hydroxyoctanoyl-[acyl-carrier protein] + NADP+ <=> 3-Oxooctanoyl-[acp] + NADPH  (unknownCompartment6)

51. 3-oxoacyl-[acyl-carrier-protein] synthase III, chloroplast / beta-ketoacyl-ACP synthase III / 3-ketoacyl-acyl carrier protein synthase III (KAS III), EC 2.3.1.179, 2.3.1.180, 2.3.1.85, 2.3.1.86
   Malonyl-[acyl-carrier protein] + Octanoyl-[acp] => 3-Oxodecanoyl-[acp] + CO2_p  (unknownCompartment6)
   Genes: KAS III or AT2G04540

52. 3-oxoacyl-[acyl-carrier protein] reductase, chloroplast / 3-ketoacyl-acyl carrier protein reductase, EC 2.3.1.85, 2.3.1.86
   (3R)-3-Hydroxydecanoyl-[acyl-carrier protein] + NADP+ <=> 3-Oxodecanoyl-[acp] + NADPH  (unknownCompartment6)

53. 3-oxoacyl-[acyl-carrier-protein] synthase III, chloroplast / beta-ketoacyl-ACP synthase III / 3-ketoacyl-acyl carrier protein synthase III (KAS III), EC 2.3.1.179, 2.3.1.180, 2.3.1.85, 2.3.1.86
   Decanoyl-[acp] + Malonyl-[acyl-carrier protein] => 3-Oxododecanoyl-[acp] + CO2_p  (unknownCompartment6)
   Genes: KAS III or AT2G04540

54. 3-oxoacyl-[acyl-carrier protein] reductase, chloroplast / 3-ketoacyl-acyl carrier protein reductase, EC 2.3.1.85, 2.3.1.86
   (R)-3-Hydroxydodecanoyl-[acp] + NADP+ <=> 3-Oxododecanoyl-[acp] + NADPH  (unknownCompartment6)

55. 3-oxoacyl-[acyl-carrier-protein] synthase III, chloroplast / beta-ketoacyl-ACP synthase III / 3-ketoacyl-acyl carrier protein synthase III (KAS III), EC 2.3.1.179, 2.3.1.180, 2.3.1.85, 2.3.1.86
   Malonyl-[acyl-carrier protein] + Tetradecanoyl-[acp] => 3-Oxohexadecanoyl-[acp] + CO2_p  (unknownCompartment6)
   Genes: KAS III or AT2G04540

56. 3-oxoacyl-[acyl-carrier protein] reductase, chloroplast / 3-ketoacyl-acyl carrier protein reductase, EC 2.3.1.85, 2.3.1.86
   (3R)-3-Hydroxypalmitoyl-[acyl-carrier protein] + NADP+ <=> 3-Oxohexadecanoyl-[acp] + NADPH  (unknownCompartment6)

57. enoyl-[acyl-carrier protein] reductase [NADH], chloroplast, putative / NADH-dependent enoyl-ACP reductase, putative, EC 2.3.1.86
   Butyryl-[acp] + NAD+ <=> But-2-enoyl-[acyl-carrier protein] + NADH  (unknownCompartment6)

58. crotonoyl-[acyl-carrier-protein] hydratase, EC 4.2.1.58
   (3R)-3-Hydroxybutanoyl-[acyl-carrier protein] <=> But-2-enoyl-[acyl-carrier protein] + H2O_p  (unknownCompartment6)

59. fatty-acid synthase, EC 2.3.1.86
   (R)-3-Hydroxyhexanoyl-[acp] <=> H2O_p + trans-Hex-2-enoyl-[acp]  (unknownCompartment6)
   Genes: COBRAProtein1287

60. fatty-acid synthase, EC 2.3.1.85, 4.2.1.58, 4.2.1.59
   (3R)-3-Hydroxyoctanoyl-[acyl-carrier protein] <=> H2O_p + trans-Oct-2-enoyl-[acp]  (unknownCompartment6)

61. fatty-acid synthase, EC 2.3.1.85, 4.2.1.58, 4.2.1.60
   (3R)-3-Hydroxydecanoyl-[acyl-carrier protein] <=> H2O_p + trans-Dec-2-enoyl-[acp]  (unknownCompartment6)

62. fatty-acid synthase, EC 2.3.1.85, 4.2.1.58, 4.2.1.60
   (R)-3-Hydroxydodecanoyl-[acp] <=> H2O_p + trans-Dodec-2-enoyl-[acp]  (unknownCompartment6)

63. fatty-acid synthase, EC 2.3.1.85
   (3R)-3-Hydroxytetradecanoyl-[acyl-carrier protein] <=> H2O_p + trans-Tetradec-2-enoyl-[acp]  (unknownCompartment6)

64. fatty-acid synthase, EC 2.3.1.85
   (3R)-3-Hydroxypalmitoyl-[acyl-carrier protein] <=> H2O_p + trans-Hexadec-2-enoyl-[acp]  (unknownCompartment6)

65. Oleoyl-[acyl-carrier-protein] hydrolase, EC 2.3.1.85
   H2O_p + Hexadecanoyl-[acp] <=> Hexadecanoic acid_p  (unknownCompartment6)

66. enoyl-[acyl-carrier protein] reductase [NADH], chloroplast, putative / NADH-dependent enoyl-ACP reductase, putative, EC 2.3.1.86
   Hexadecanoyl-[acp] + NAD+ <=> NADH + trans-Hexadec-2-enoyl-[acp]  (unknownCompartment6)

67. enoyl-[acyl-carrier protein] reductase [NADH], chloroplast, putative / NADH-dependent enoyl-ACP reductase, putative, EC 2.3.1.86
   NAD+ + Tetradecanoyl-[acp] <=> NADH + trans-Tetradec-2-enoyl-[acp]  (unknownCompartment6)

68. enoyl-[acyl-carrier protein] reductase [NADH], chloroplast, putative / NADH-dependent enoyl-ACP reductase, putative, EC 2.3.1.86
   Dodecanoyl-[acyl-carrier protein] + NAD+ <=> NADH + trans-Dodec-2-enoyl-[acp]  (unknownCompartment6)

69. enoyl-[acyl-carrier protein] reductase [NADH], chloroplast, putative / NADH-dependent enoyl-ACP reductase, putative, EC 2.3.1.86
   Decanoyl-[acp] + NAD+ <=> NADH + trans-Dec-2-enoyl-[acp]  (unknownCompartment6)

70. enoyl-[acyl-carrier protein] reductase [NADH], chloroplast, putative / NADH-dependent enoyl-ACP reductase, putative, EC 2.3.1.86
   NAD+ + Octanoyl-[acp] <=> NADH + trans-Oct-2-enoyl-[acp]  (unknownCompartment6)

71. enoyl-[acyl-carrier protein] reductase [NADH], chloroplast, putative / NADH-dependent enoyl-ACP reductase, putative, EC 2.3.1.86
   Hexanoyl-[acp] + NAD+ <=> NADH + trans-Hex-2-enoyl-[acp]  (unknownCompartment6)

72. acyl-(acyl-carrier-protein) desaturase, putative / stearoyl-ACP desaturase, putative, EC 1.14.19.2
   Hexadecanoyl-[acp] + Oxygen_c + Reduced acceptor => Acceptor + 2 H2O_c + Hexadecenoyl-[acyl-carrier protein]  (unknownCompartment3)
   Genes: FTM1 or AT3G02610 or AT3G02620 or AT3G02630 or AT5G16230 or AT5G16240

Subsystem: Fatty acid biosynthesis